Path2Models BMID000000142277: Fructose and mannose metabolism
Organism: Lactococcus lactis subsp. cremoris UC509.9
16 reactions and 14 genes.
The model assigns no subsystems; reactions are grouped by the KEGG pathway of their KEGG reaction, so a group may be only a fragment of its pathway. Arrows are two-way because the pipeline did not curate directions.

1. D-fructose-1,6-bisphosphate D-glyceraldehyde-3-phosphate-lyase (glycerone-phosphate-forming), EC 4.1.2.13
   D-fructofuranose 1,6-bisphosphate(4-) ⇌ D-glyceraldehyde 3-phosphate + glycerone phosphate  (intracellular)
   Genes: uc509_1883

2. D-glyceraldehyde-3-phosphate aldose-ketose-isomerase, EC 5.3.1.1
   glycerone phosphate ⇌ D-glyceraldehyde 3-phosphate  (intracellular)
   Genes: uc509_1144

3. D-Fructose 1-phosphate D-glyceraldehyde-3-phosphate-lyase, EC 4.1.2.13
   D-glyceraldehyde + glycerone phosphate ⇌ D-fructofuranose 1-phosphate(2-)  (intracellular)
   Genes: uc509_1883

4. Protein-N(pai)-phosphohistidine:sugar N(pai)-phosphotransferase, EC 2.7.1.69
   2 H(+) + Protein histidine + D-fructofuranose 1-phosphate(2-) ⇌ beta-D-fructofuranose + Protein N(pi)-phospho-L-histidine  (intracellular)
   Genes: uc509_1002

5. Protein-N(pai)-phosphohistidine:sugar N(pai)-phosphotransferase, EC 2.7.1.69
   2 H(+) + Protein histidine + D-sorbitol-6-phosphate ⇌ D-mannitol + Protein N(pi)-phospho-L-histidine  (intracellular)
   Genes: uc509_0020 or uc509_0024

6. Protein-N(pai)-phosphohistidine:sugar N(pai)-phosphotransferase, EC 2.7.1.69
   2 H(+) + D-mannopyranose 6-phosphate(2-) + Protein histidine ⇌ D-mannopyranose + Protein N(pi)-phospho-L-histidine  (intracellular)
   Genes: uc509_1647 or uc509_1648 or uc509_1649

7. ATP:D-mannose 6-phosphotransferase, EC 2.7.1.1, 2.7.1.7
   H(+) + D-mannopyranose 6-phosphate(2-) + ADP ⇌ D-mannopyranose + ATP  (intracellular)
   Genes: uc509_1647 or uc509_1648 or uc509_1649

8. alpha-D-Glucose aldose-ketose-isomerase, EC 5.3.1.5
   alpha-D-glucose ⇌ beta-D-fructofuranose  (intracellular)
   Genes: uc509_1456

9. ATP:D-fructose 6-phosphotransferase, EC 2.7.1.1, 2.7.1.4
   H(+) + ADP + beta-D-fructofuranose 6-phosphate(2-) ⇌ beta-D-fructofuranose + ATP  (intracellular)
   Genes: uc509_1453

10. ATP:D-fructose 1-phosphotransferase, EC 2.7.1.3
   H(+) + ADP + D-fructofuranose 1-phosphate(2-) ⇌ beta-D-fructofuranose + ATP  (intracellular)
   Genes: uc509_1002

11. ATP:D-fructose-1-phosphate 6-phosphotransferase, EC 2.7.1.56
   H(+) + D-fructofuranose 1,6-bisphosphate(4-) + ADP ⇌ ATP + D-fructofuranose 1-phosphate(2-)  (intracellular)
   Genes: uc509_1001

12. ATP:D-fructose-6-phosphate 1-phosphotransferase, EC 2.7.1.11
   H(+) + D-fructofuranose 1,6-bisphosphate(4-) + ADP ⇌ ATP + beta-D-fructofuranose 6-phosphate(2-)  (intracellular)
   Genes: uc509_1348

13. D-Mannitol-1-phosphate:NAD+ 5-oxidoreductase, EC 1.1.1.140, 1.1.1.17
   H(+) + NADH(2-) + beta-D-fructofuranose 6-phosphate(2-) ⇌ NAD(+) + D-sorbitol-6-phosphate  (intracellular)
   Genes: uc509_0025

14. D-mannose-6-phosphate aldose-ketose-isomerase, EC 5.3.1.8
   beta-D-fructofuranose 6-phosphate(2-) ⇌ D-mannopyranose 6-phosphate(2-)  (intracellular)
   Genes: uc509_0782

15. D-Fructose-1,6-bisphosphate 1-phosphohydrolase, EC 3.1.3.11
   H2O + D-fructofuranose 1,6-bisphosphate(4-) ⇌ beta-D-fructofuranose 6-phosphate(2-) + phosphate  (intracellular)
   Genes: uc509_1348

16. diphosphate:D-fructose-6-phosphate 1-phosphotransferase, EC 2.7.1.90
   H(+) + D-fructofuranose 1,6-bisphosphate(4-) + phosphate ⇌ diphosphate(3-) + beta-D-fructofuranose 6-phosphate(2-)  (intracellular)
   Genes: uc509_1348

Genes: uc509_1883, uc509_1144, uc509_1348, uc509_1002, uc509_1456, uc509_0020, uc509_0024, uc509_1647, uc509_1648, uc509_1649, uc509_1453, uc509_0025, uc509_0782, uc509_1001